Glycine, serine and threonine metabolism in Homo sapiens
Subsystem of blankName (saracardoso/Metabolic_Models), a genome-scale metabolic model of Homo sapiens. It holds 63 reactions and 50 genes.

1. MAR00457, EC 2.7.1.31
   ATP + glycerate -> 3-phospho-D-glycerate + ADP + H+  (cytosol)
   Genes: GLYCTK
   Evidence: PMID 16753811, 216417, 2537226, 6252205

2. MAR03839, EC 1.1.1.95
   3-phospho-D-glycerate + NAD+ <-> 3-phosphonooxypyruvate + H+ + NADH  (cytosol)
   Genes: PHGDH or UBAC2
   Evidence: PMID 14645240

3. MAR03841, EC 2.6.1.52
   3-phosphonooxypyruvate + glutamate <-> 3-phosphoserine + AKG  (cytosol)
   Genes: PSAT1
   Evidence: PMID 12633500, 6089514

4. MAR03843, EC 3.1.3.3
   3-phosphoserine + H2O -> Pi + serine  (cytosol)
   Genes: VPS29 or PSPH
   Evidence: PMID 4307821

5. MAR03845, EC 2.1.2.1
   serine + THF <-> 5,10-methylene-THF + glycine + H2O  (cytosol)
   Genes: SHMT1
   Evidence: PMID 10762066, 6821365, 8505317

6. MAR03901, EC 2.1.1.20
   glycine + SAM -> H+ + SAH + sarcosine  (cytosol)
   Genes: GNMT
   Evidence: PMID 9597750 Closed in the default model.

7. MAR04700, EC 1.5.8.4
   formaldehyde + H+ + NADPH + sarcosine -> dimethylglycine + H2O + NADP+  (cytosol)
   Genes: PDPR or DMGDH Closed in the default model.

8. MAR04582, EC 2.1.4.1
   arginine + glycine -> guanidinoacetate + ornithine  (cytosol)
   Genes: GATM
   Evidence: PMID 15465786, 9148748 Closed in the default model.

9. Formation of Hexanoyl-Glycine, EC 2.3.1.13
   glycine + hexanoyl-CoA -> CoA + H+ + Hexanoyl-Glycine  (cytosol)
   Genes: GLYAT
   Evidence: PMID 500826, 8283379, 22133302, 8725270 Closed in the default model.

10. Formation of Suberyl-Glycine, EC 2.3.1.13
   glycine + Suberyl Coenzyme A -> CoA + H+ + Suberyl-Glycine  (cytosol)
   Genes: GLYAT
   Evidence: PMID 2775902, 947635 Closed in the default model.

11. MAR03883, EC 4.3.1.17, 4.3.1.19
   serine -> H+ + NH3 + pyruvate  (cytosol)
   Genes: SDS or SDSL or SRR
   Evidence: PMID 4433562 Closed in the default model.

12. MAR04198, EC 2.6.1.51
   pyruvate + serine -> alanine + hydroxypyruvate  (cytosol)
   Genes: AGXT
   Evidence: PMID 10347152, 6469715

13. MAR04200, EC 4.3.1.17, 4.3.1.19
   serine -> dehydroalanine + H2O  (cytosol)
   Genes: SDS or SDSL or SRR
   Evidence: PMID 4433562 Closed in the default model.

14. MAR03974, EC 4.3.1.17, 4.3.1.19
   dehydroalanine + H2O -> H+ + NH3 + pyruvate  (cytosol)
   Genes: SDS or SDSL or SRR
   Evidence: PMID 15618015, 4156834 Closed in the default model.

15. MAR00460, EC 2.7.1.31
   ATP + glycerate -> 3-phospho-D-glycerate + ADP + H+  (mitochondria)
   Genes: GLYCTK
   Evidence: PMID 16753811, 216417, 2537226, 6252205

16. MAR03750, EC 2.3.1.13
   CoA + H+ + isobutyrylglycine -> glycine + isobutyryl-CoA  (mitochondria)
   Genes: GLYAT or GLYATL2 or GLYATL1
   Evidence: PMID 3707752 Closed in the default model.

17. MAR03771, EC 2.3.1.13
   CoA + H+ + isovalerylglycine <-> glycine + isovaleryl-CoA  (mitochondria)
   Genes: GLYAT or GLYATL2 or GLYATL1
   Evidence: PMID 3707752

18. MAR03782, EC 2.3.1.13
   2-methylbutyryl-CoA + glycine -> 2-methylbutyrylglycine + CoA + H+  (mitochondria)
   Genes: GLYAT or GLYATL2 or GLYATL1
   Evidence: PMID 3707752 Closed in the default model.

19. MAR03847, EC 2.3.1.29
   CoA + L-2-amino-3-oxobutanoic acid <-> acetyl-CoA + glycine  (mitochondria)
   Genes: GCAT

20. Acetylation of Glycine
   acetyl-CoA + glycine -> CoA + H+ + Acetyl-Glycine  (mitochondria)
   Evidence: PMID 24816252

21. Acetylation of Threonine
   acetyl-CoA + threonine -> CoA + H+ + Acetyl-Threonine  (mitochondria)
   Evidence: PMID 24816252 Closed in the default model.

22. Acetylation of Homoserine
   acetyl-CoA + homoserine -> CoA + H+ + Acetylhomoserine  (mitochondria)
   Evidence: PMID 24816252 Closed in the default model.

23. MAR04742, EC 2.3.1.37
   glycine + H+ + succinyl-CoA -> 5-aminolevulinate + CO2 + CoA  (mitochondria)
   Genes: ALAS1 or ALAS2 or CPNE7
   Evidence: PMID 7592562 Closed in the default model.

24. MAR04792, EC 2.1.2.1
   5,10-methylene-THF + glycine + H2O <-> serine + THF  (mitochondria)
   Genes: SHMT2
   Evidence: PMID 10762066, 6821365, 8505317

25. MAR08434, EC 1.8.1.4, 2.1.2.10
   S-aminomethyldihydrolipoamide + THF -> 5,10-methylene-THF + dihydrolipoamide + H+ + NH3  (mitochondria)
   Genes: DLD and GCSH and AMT and GLDC

26. MAR06409, EC 1.8.1.4, 2.1.2.10
   H+ + lipoamide + NADH <-> dihydrolipoamide + NAD+  (mitochondria)
   Genes: DLD and GCSH and AMT and GLDC
   Evidence: PMID 2643922

27. MAR08436, EC 1.8.1.4, 2.1.2.10
   S-aminomethyldihydrolipoylprotein + THF -> 5,10-methylene-THF + dihydrolipoylprotein + H+ + NH3  (mitochondria)
   Genes: DLD and GCSH and AMT and GLDC

28. MAR08437, EC 1.8.1.4, 2.1.2.10
   H+ + lipoylprotein + NADH <-> dihydrolipoylprotein + NAD+  (mitochondria)
   Genes: DLD and GCSH and AMT and GLDC

29. MAR08433, EC 1.8.1.4, 2.1.2.10
   glycine + H+ + lipoamide -> CO2 + S-aminomethyldihydrolipoamide  (mitochondria)
   Genes: DLD and GCSH and AMT and GLDC

30. MAR08435, EC 1.4.4.2
   glycine + H+ + lipoylprotein -> CO2 + S-aminomethyldihydrolipoylprotein  (mitochondria)
   Genes: DLD and GCSH and AMT and GLDC

31. Formation of Propionyl-Glycine, EC 2.3.1.13
   glycine + propanoyl-CoA -> CoA + H+ + Propionyl-Glycine  (mitochondria)
   Genes: GLYAT Closed in the default model.

32. Formation of Tiglylglycine, EC 2.3.1.13
   glycine + tiglyl-CoA -> CoA + H+ + Tiglyl Glycine  (mitochondria)
   Genes: GLYAT Closed in the default model.

33. MAR03770, EC 1.3.8.5
   3-methylcrotonyl-CoA + FADH2 <-> FAD + isovaleryl-CoA  (mitochondria)
   Genes: ACADSB

34. MAR03752, EC 1.3.8.5
   FADH2 + methacrylyl-CoA <-> FAD + isobutyryl-CoA  (mitochondria)
   Genes: ACADSB

35. MAR03772, EC 2.3.1.13
   3-methylcrotonoylglycine + CoA + H+ -> 3-methylcrotonyl-CoA + glycine  (mitochondria)
   Genes: GLYAT or GLYATL2 or GLYATL1
   Evidence: PMID 657530, 11406611 Closed in the default model.

36. MAR03784, EC 1.3.8.5
   2-methylbutyryl-CoA + FAD <-> FADH2 + tiglyl-CoA  (mitochondria)
   Genes: ACADSB

37. MAR03849, EC 1.5.3.1, 1.5.99.1
   H2O + O2 + sarcosine -> formaldehyde + glycine + H2O2  (peroxisome)
   Genes: SARDH or PIPOX Closed in the default model.

38. MAR04789, EC 1.4.3.3
   glycine + H2O + O2 -> glyoxalate + H+ + H2O2 + NH3  (peroxisome)
   Genes: DAO Closed in the default model.

39. MAR04791, EC 2.6.1.44
   alanine + glyoxalate -> glycine + pyruvate  (peroxisome)
   Genes: AGXT Closed in the default model.

40. MAR04467, EC 2.6.1.51
   pyruvate + serine -> alanine + hydroxypyruvate  (peroxisome)
   Genes: AGXT Closed in the default model.

41. MAR03852, EC 1.4.3.21
   aminoacetone + H2O + O2 -> H+ + H2O2 + methylglyoxal + NH3  (cytosol)
   Genes: AOC3 Closed in the default model.

42. MAR03856, EC 1.1.1.79, 1.1.1.81
   H+ + methylglyoxal + NADH -> D-lactaldehyde + NAD+  (cytosol)
   Genes: GRHPR

43. MAR03860
   H+ + L-2-amino-3-oxobutanoic acid -> aminoacetone + CO2  (mitochondria)

44. MAR03939, EC 2.3.1.37
   2-amino-3-oxoadipate + CoA -> glycine + succinyl-CoA  (mitochondria)
   Genes: ALAS1 or ALAS2 or CPNE7
   Evidence: PMID 7592562 Closed in the default model.

45. MAR04199, EC 3.5.1.14
   H2O + N-acetyl-L-alanine -> acetate + alanine  (cytosol)
   Genes: ABHD14A-ACY1 or ACY1
   Evidence: PMID 9518469 Closed in the default model.

46. MAR04584, EC 2.7.3.2
   ATP + creatine <-> ADP + creatine-phosphate + H+  (cytosol)
   Genes: CKM or CKMT2 or CKB or CKMT1A or CKMT1B

47. MAR04696, EC 1.1.99.1
   choline + NAD+ -> betaine_aldehyde + H+ + NADH  (cytosol)
   Genes: CHDH

48. MAR04697, EC 1.2.1.8
   betaine_aldehyde + H2O + NAD+ -> betaine + 2 H+ + NADH  (cytosol)
   Genes: ALDH7A1
   Evidence: PMID 10505788, 7646513 Closed in the default model.

49. MAR04699, EC 2.1.1.5
   betaine + homocysteine -> dimethylglycine + methionine  (cytosol)
   Genes: BHMT2 or BHMT Closed in the default model.

50. MAR04698, EC 1.2.1.8
   betaine_aldehyde + H2O + NADP+ -> betaine + 2 H+ + NADPH  (cytosol)
   Genes: ALDH7A1
   Evidence: PMID 10505788, 7646513

51. MAR04788, EC 2.6.1.44
   alanine + glyoxalate -> glycine + pyruvate  (mitochondria)
   Genes: AGXT2 or AGXT

52. MAR08439, EC 1.5.8.4
   dimethylglycine + FAD + H2O -> FADH2 + formaldehyde + sarcosine  (mitochondria)
   Genes: DMGDH Closed in the default model.

53. MAR08441, EC 1.1.99.1
   choline + FAD -> betaine_aldehyde + FADH2  (mitochondria)
   Genes: CHDH Closed in the default model.

54. MAR08440, EC 1.2.1.8
   betaine_aldehyde + H2O + NAD+ -> betaine + 2 H+ + NADH  (mitochondria)
   Genes: ALDH7A1 Closed in the default model.

55. MAR09718, EC 2.7.1.39
   ATP + homoserine -> ADP + H+ + O-phospho-L-homoserine  (cytosol)

56. MAR09486, EC 4.2.3.1
   H2O + O-phospho-L-homoserine -> Pi + threonine  (cytosol)
   Genes: THNSL1

57. MAR04284
   threonine -> acetaldehyde + glycine  (cytosol) Closed in the default model.

58. MAR04348, EC 4.3.1.19
   threonine -> 2-oxobutyrate + H+ + NH3  (cytosol)
   Genes: SDS or SDSL Closed in the default model.

59. MAR08442, EC 1.2.7.2
   2-oxobutyrate + CoA + NAD+ -> CO2 + NADH + propanoyl-CoA  (cytosol) Closed in the default model.

60. MAR05392, EC 6.3.2.17
   6 ATP + 6 glutamate + THF -> 6 ADP + 6 H+ + 6 Pi + THF-hexaglutamate  (cytosol)
   Genes: FPGS
   Evidence: PMID 16859665, 2645826, 2695555, 7027025, 7142207

61. MAR05393, EC 3.4.19.9
   6 H2O + THF-hexaglutamate -> 6 glutamate + THF  (cytosol)
   Genes: GGH
   Evidence: PMID 12909365, 16859665

62. MAR07702, EC 1.1.1.79, 1.1.1.81
   glyoxalate + H+ + NADPH <-> glycolate + NADP+  (cytosol)
   Genes: GRHPR

63. MAR07703, EC 1.1.3.15
   glycolate + O2 -> glyoxalate + H2O2  (cytosol)
   Genes: HAO1 or HAO2 Closed in the default model.